Peptidoglycan biosynthesis in Lactiplantibacillus plantarum WJL
Subsystem of Lactobacillus plantarum WJL (Tjmoutinho/Lactobacillus), a genome-scale metabolic model of Lactiplantibacillus plantarum WJL. It holds 7 reactions and 5 genes.
The model file names no subsystems; reactions are grouped by the subsystem or pathway that their identifiers have in BiGG, VMH, KEGG or MetaCyc, so a group may be only a fragment of its pathway.

reaction | equation | compartment | EC | gene rule | PMID
rxn02009_c: UDP-N-acetylmuramoyl-L-alanyl-D-glutamate:L-lysine gamma-ligase (ADP-forming) | ATP + L-Lysine + UDP-N-acetylmuramoyl-L-alanyl-D-glutamate ⇌ ADP + Phosphate + H+ + UDP-N-acetylmuramoyl-L-alanyl-D-glutamyl-L-lysine | cytosol | 6.3.2.7 | 1350466_._4_._peg_._406 | -
rxn03901_c: Undecaprenyl-diphosphate phosphohydrolase | H2O + Bactoprenyl diphosphate → Phosphate + 2 H+ + Undecaprenylphosphate | cytosol | 3.6.1.27 | 1350466_._4_._peg_._1964 | -
rxn03903_c: UDPMurAc(oyl-L-Ala-D-gamma-Glu-L-Lys-D-Ala-D-Ala):undecaprenyl-phosphate phospho-N-acetylmuramoyl-pentapeptide-transferase | Undecaprenylphosphate + UDPMurAc(oyl-L-Ala-D-gamma-Glu-L-Lys-D-Ala-D-Ala) ⇌ UMP + MurAc(oyl-L-Ala-D-gamma-Glu-L-Lys-D-Ala-D-Ala)-diphospho- undecaprenol | cytosol | 2.7.8.13 | 1350466_._4_._peg_._951 | -
rxn03904_c: UDP-N-acetylmuramoyl-L-alanyl-gamma-D-glutamyl-meso-2,6-diaminopimeloyl-D-alanyl-D-alanine:undecaprenyl-phosphate phospho-N-acetylmuramoyl-pentapeptide-transferase | Undecaprenylphosphate + UDP-N-acetylmuramoyl-L-alanyl-D-glutamyl-6-carboxy-L-lysyl-D-alanyl- D-alanine ⇌ UMP + Undecaprenyl-diphospho-N-acetylmuramoyl-L-alanyl-D-glutamyl-meso-2-6-diaminopimeloyl-D-alanyl-D-alanine | cytosol | 2.7.8.13 | 1350466_._4_._peg_._951 | -
rxn03408_c: UDP-N-acetyl-D-glucosamine:undecaprenyl-diphospho-N-acetylmuramoyl-L-alanyl-gamma-D-glutamyl-meso-2,6-diaminopimeloyl-D-alanyl-D-alanine 4-beta-N-acetylglucosaminlytransferase | UDP-N-acetylglucosamine + Undecaprenyl-diphospho-N-acetylmuramoyl-L-alanyl-D-glutamyl-meso-2-6-diaminopimeloyl-D-alanyl-D-alanine ⇌ UDP + Undecaprenyl-diphospho-N-acetylmuramoyl--N-acetylglucosamine-L-ala-D-glu-meso-2-6-diaminopimeloyl-D-ala-D-ala | cytosol | 2.4.1.227 | 1350466_._4_._peg_._949 | -
rxn03933_c: UDP-N-acetyl-D-glucosamine:N-acetyl-alpha-D-muramyl(oyl-L-Ala-gamma-D-Glu-L-Lys-D-Ala-D-Ala)-diphosphoundecaprenol 4-beta-N-acetylglucosaminlytransferase | UDP-N-acetylglucosamine + MurAc(oyl-L-Ala-D-gamma-Glu-L-Lys-D-Ala-D-Ala)-diphospho- undecaprenol ⇌ UDP + Undecaprenyl-diphospho-N-acetylmuramoyl-(N-acetylglucosamine)-L-alanyl-gamma-D-glutamyl-L-lysyl-D-alanyl-D-alanine | cytosol | 2.4.1.227 | 1350466_._4_._peg_._949 | -
rxn03407_c: Undecaprenyl-diphospho-N-acetylmuramoyl-(N-acetylglucosamine)-L-alanyl-gamma-D-glutamyl-L-lysyl-D-alanyl-D-alanine:ammonia ligase (ADP-forming) | ATP + NH3 + Undecaprenyl-diphospho-N-acetylmuramoyl-(N-acetylglucosamine)-L-alanyl-gamma-D-glutamyl-L-lysyl-D-alanyl-D-alanine → ADP + Phosphate + H+ + Undecaprenyl-diphospho-N-acetylmuramoyl-(N-acetylglucosamine)-L-alanyl-D-isoglutaminyl-L-lysyl-D-alanyl-D-alanine | cytosol | 6.3.5.- | 1350466_._4_._peg_._416 | -

Genes: 1350466_._4_._peg_._949, 1350466_._4_._peg_._951, 1350466_._4_._peg_._406, 1350466_._4_._peg_._416, 1350466_._4_._peg_._1964